EMBL GEMs Fusobacterium massiliense Marseille P2749, a genome-scale metabolic model of Fusobacterium massiliense Marseille P2749: subsystems with one or two reactions
The model file names no subsystems; reactions are grouped by the subsystem or pathway that their identifiers have in BiGG, VMH, KEGG or MetaCyc, so a group may be only a fragment of its pathway.

1. 3-oxoadipyl-CoA thiolase, EC 2.3.1.174
   Coenzyme A + 3-Oxoadipyl-CoA => Acetyl-CoA + Succinyl-CoA  (cytosol)
   Genes: WP_074016070.1
Subsystem: Benzoate degradation

1. Acyl-CoA dehydrogenase (butanoyl-CoA), EC 1.3.99.2
   Crotonoyl-CoA + H+ + Nicotinamide adenine dinucleotide - reduced => Butanoyl-CoA + Nicotinamide adenine dinucleotide  (cytosol)
   Genes: WP_074016981.1 or WP_074017190.1
2. Acyl-CoA dehydrogenase (hexanoyl-CoA), EC 1.3.1.44
   H+ + Trans-Hex-2-enoyl-CoA + Nicotinamide adenine dinucleotide - reduced => Hexanoyl-CoA (n-C6:0CoA) + Nicotinamide adenine dinucleotide  (cytosol)
   Genes: WP_074016981.1 or WP_074017190.1
Subsystem: Fatty Acid Degradation

1. Adenylate kinase (Inorganic triphosphate), EC 2.7.4.3
   AMP + Inorganic triphosphate <=> ADP + Diphosphate  (cytosol)
   Genes: WP_074017304.1
2. CTP synthase  NH3, EC 6.3.4.2
   ATP + Ammonium + UTP => ADP + CTP + 2 H+ + Phosphate  (cytosol)
Subsystem: Nucleotide Metabolism

1. 4 amino 5 hydroxymethyl 2 methylpyrimidine synthetase
   5-amino-1-(5-phospho-D-ribosyl)imidazole + 2 H+ => 4-Amino-5-hydroxymethyl-2-methylpyrimidine + Glycolaldehyde + Phosphate  (cytosol)
   Genes: WP_074017326.1
Subsystem: Thiamine metabolism

1. Phosphoribosylaminoimidazole carboxylase, EC 4.1.1.21
   5-amino-1-(5-phospho-D-ribosyl)imidazole + CO2 <=> 5-amino-1-(5-phospho-D-ribosyl)imidazole-4-carboxylate + H+  (cytosol)
   Genes: WP_074016923.1
Subsystem: IMP Biosynthesis

1. Adenosine 5'-phosphosulfate reductase;, EC 1.8.4.10
   Adenosine 5'-phosphosulfate + Reduced thioredoxin => AMP + 2 H+ + Sulfite + Oxidized thioredoxin  (cytosol)
Subsystem: Sulfur metabolism

1. L-arginine transport via ABC system, EC 3.6.3.21
   ATP [cytosol] + H2O [cytosol] + L-Arginine [extracellular space] => ADP [cytosol] + L-Arginine [cytosol] + H+ [cytosol] + Phosphate [cytosol]
   Genes: WP_074016135.1 and WP_074017035.1 and WP_074017036.1
2. L-threonine transport via ABC system
   ATP [cytosol] + H2O [cytosol] + L-Threonine [extracellular space] => ADP [cytosol] + H+ [cytosol] + Phosphate [cytosol] + L-Threonine [cytosol]
   Genes: WP_074016048.1 and WP_074016049.1 and WP_074016050.1 and WP_074016051.1 and WP_074016052.1
Subsystem: ATP-driven transport

1. Beta-glucoside kinase
   ATP + H2O + Cellobiose => ADP + D-Glucose 6-phosphate + D-Glucose + H+  (cytosol)
   Genes: WP_074016718.1
2. Alpha glucosidase, EC 3.2.1.20
   H2O + Maltose => 2 D-Glucose  (cytosol)
   Genes: WP_074016864.1
Subsystem: Starch and sucrose metabolism

1. Calcium transport via ABC system, EC 3.6.3.8
   ATP [cytosol] + H2O [cytosol] + Calcium [extracellular space] => ADP [cytosol] + Calcium [cytosol] + H+ [cytosol] + Phosphate [cytosol]
   Genes: WP_074016079.1
2. Thioredoxin reductase (NADPH), EC 1.8.1.9
   H+ + Nicotinamide adenine dinucleotide phosphate - reduced + Oxidized thioredoxin => Nicotinamide adenine dinucleotide phosphate + Reduced thioredoxin  (cytosol)
   Genes: WP_074016476.1 or WP_074016790.1
Subsystem: Oxidative Phosphorylation

1. Celluase
   2 H2O + Cellulose (n=6 repeating units) => 3 Cellobiose  (cytosol)
Subsystem: Cellulose Metabolism

1. DCMP deaminase, EC 3.5.4.12
   DCMP + H+ + H2O <=> DUMP + Ammonium  (cytosol)
   Genes: WP_074016284.1
Subsystem: Pyrimidine metabolism

1. Deoxyguanosine kinase, EC 2.7.1.113, 2.7.1.145, 2.7.1.74
   ATP + Deoxyguanosine => ADP + DGMP + H+  (cytosol)
Subsystem: Purine metabolism

1. Dihydroneopterin aldolase
   Dihydroneopterin => Glycolaldehyde + 2 Amino 4 hydroxy 6 hydroxymethyl 7 8 dihydropteridine  (cytosol)
   Genes: WP_074016250.1
2. Dihydropteroate synthase
   4-Aminobenzoate + 2 Amino 4 hydroxy 6 hydroxymethyl 7 8 dihydropteridine => Dihydropteroate + H2O  (cytosol)
   Genes: WP_074016249.1
Subsystem: Folate biosynthesis

1. 1,2-Dihydroxy-1,2-dihydrophenylacetyl-CoA Hydratase/Isomerase/Ketothiolase complex
   Coenzyme A + 2 H2O + 1,2-Dihydroxy-1,2-dihydrophenylacetyl-CoA => (3S)-3-Hydroxyadipyl-CoA + Acetyl-CoA + H+ + H2  (cytosol)
Subsystem: Phenylacetyl-CoA pathway

1. GTP cyclohydrolase II
   GTP + 3 H2O => Formate + 2 H+ + Diphosphate + 2 5 Diamino 6 hydroxy 4 5 phosphoribosylamino pyrimidine  (cytosol)
   Genes: WP_074016401.1
2. Diaminohydroxyphosphoribosylaminopyrimidine deaminase
   H+ + H2O + 2 5 Diamino 6 hydroxy 4 5 phosphoribosylamino pyrimidine => 5-Amino-6-(5'-phosphoribosylamino)uracil + Ammonium  (cytosol)
   Genes: WP_074016399.1
Subsystem: Riboflavin metabolism

1. Decaprenyl synthase, EC 2.5.1.91
   Farnesyl diphosphate + 7 Isopentenyl diphosphate => 7 Diphosphate + All trans Decaprenyl diphosphate  (cytosol)
   Genes: WP_074016123.1
2. Undecaprenyl-diphosphate synthase
   Isopentenyl diphosphate + All trans Decaprenyl diphosphate => Diphosphate + Undecaprenyl diphosphate  (cytosol)
   Genes: WP_074016123.1
Subsystem: Polyprenyl Metabolism

1. Fatty acid  CoA ligase  octadecenoate
   ATP + Coenzyme A + Octadecenoate (n-C18:1) => AMP + Octadecenoyl-CoA (n-C18:1CoA) + Diphosphate  (cytosol)
Subsystem: Fatty acid activation

1. FORAMD, EC 3.5.1.49
   H2O + Formamide => Formate + Ammonium  (cytosol)
2. Gluconokinase, EC 2.7.1.12
   ATP + D Gluconate => 6-Phospho-D-gluconate + ADP + H+  (cytosol)
Subsystem: Carbohydrates and related molecules

1. GADktpp, EC 1.1.99.3
   Flavin adenine dinucleotide oxidized [cytosol] + D-Gluconate [periplasm] <=> Flavin adenine dinucleotide reduced [cytosol] + 2-Dehydro-D-gluconate [periplasm]
Subsystem: Glycolysis

1. Galactose 1 phosphate uridylyltransferase, EC 2.7.7.64
   Alpha-D-Galactose 1-phosphate + H+ + UTP <=> Diphosphate + UDPgalactose  (cytosol)
   Genes: WP_074016483.1
Subsystem: Galactose metabolism

1. 4-aminobutyrate/glutamate antiport
   4-Aminobutanoate [cytosol] + L-Glutamate [extracellular space] <=> L-Glutamate [cytosol] + 4-Aminobutanoate [extracellular space]
Subsystem: Putative Transporters

1. Glycerate kinase, EC 2.7.1.31
   ATP + (R)-Glycerate => 3-Phospho-D-glycerate + ADP + H+  (cytosol)
   Genes: WP_074017096.1
Subsystem: Glyoxylate Metabolism

1. Hydroxylamine reductase, EC 1.7.99.1
   2 H+ + Nicotinamide adenine dinucleotide - reduced + Hydroxylamine => H2O + Nicotinamide adenine dinucleotide + Ammonium  (cytosol)
   Genes: WP_074016280.1
2. NTRARz
   Nitrate + Reduced thioredoxin => H2O + Nitrite + Oxidized thioredoxin  (cytosol)
   Genes: WP_074016475.1
Subsystem: Nitrite metabolism

1. HCO3 equilibration reaction, EC 4.2.1.1
   CO2 + H2O <=> H+ + Bicarbonate  (cytosol)
   Genes: none (spontaneous)
Subsystem: Butanoate metabolism

1. HSDx, EC 1.1.1.3
   L-Homoserine + Nicotinamide adenine dinucleotide <=> L-Aspartate 4-semialdehyde + H+ + Nicotinamide adenine dinucleotide - reduced  (cytosol)
   Genes: WP_074016098.1
2. Threonine aldolase, EC 4.1.2.5
   L-Threonine => Acetaldehyde + Glycine  (cytosol)
   Genes: WP_074016750.1
Subsystem: Glycine, serine, alanine, and threonine metabolism

1. B-ketoacyl synthetase (palmitate, n-C16:0), EC 2.3.1.85
   Acetyl-CoA + 20 H+ + 7 Malonyl-CoA + 14 Nicotinamide adenine dinucleotide phosphate - reduced => 7 CO2 + 8 Coenzyme A + 6 H2O + Hexadecanoate (n-C16:0) + 14 Nicotinamide adenine dinucleotide phosphate  (cytosol)
   Genes: WP_074015815.1 and WP_074015818.1
Subsystem: Fatty acid elongation

1. NAPRTase, EC 2.4.2.11
   H+ + Nicotinate + 5-Phospho-alpha-D-ribose 1-diphosphate => Nicotinate D-ribonucleotide + Diphosphate  (cytosol)
   Genes: WP_074015924.1
Subsystem: Nicotinate and nicotinamide metabolism

1. Nitric oxide reductase (rubredoxin)
   2 H+ + 2 Nitric oxide + 2 Rubredoxin reduced => H2O + Nitrous oxide + 2 Rubredoxin oxidized  (cytosol)
   Genes: WP_074016082.1 and WP_074017112.1
2. Nitrite Reductase (Ubiquinole-8, periplasm)
   3 Ubiquinol-8 [cytosol] + 2 H+ [periplasm] + Nitrite [periplasm] => 3 Ubiquinone-8 [cytosol] + 2 H2O [periplasm] + Ammonium [periplasm]
Subsystem: Nitrogen metabolism

1. Nucleoside-triphosphatase (ATP), EC 3.6.4.9
   ATP + H2O => ADP + H+ + Phosphate  (cytosol)
   Genes: WP_074016433.1 or WP_074016936.1 or WP_074017004.1
2. ATP maintenance requirement, EC 3.6.1.15, 3.6.1.3, 3.6.1.5
   ATP + H2O => ADP + H+ + Phosphate  (cytosol)
   Genes: none (spontaneous)
Subsystem: Biomass and maintenance functions

1. Nitrite Reductase (hydroxylamine forming)
   5 H+ + Nitrite + 2 Ferredoxin (reduced form 4:2) => H2O + 2 Ferredoxin (oxidized form 4:2) + Hydroxylamine  (cytosol)
   Genes: WP_074016875.1 and WP_074016876.1 and WP_074016877.1
Subsystem: Nitrate Reduction Pathway

1. Pyridoxal-5-phosphate synthase
   Glyceraldehyde 3-phosphate + L-Glutamine + Alpha-D-Ribose 5-phosphate => L-Glutamate + H+ + 3 H2O + Phosphate + Pyridoxal 5'-phosphate  (cytosol)
2. Ornithine transacetylase, EC 2.3.1.35
   N2-Acetyl-L-ornithine + L-Glutamate <=> N-Acetyl-L-glutamate + Ornithine  (cytosol)
   Genes: WP_074016375.1
Subsystem: Amino Acid Metabolism

1. Pyruvate carboxylase, EC 6.4.1.1
   ATP + Bicarbonate + Pyruvate => ADP + H+ + Oxaloacetate + Phosphate  (cytosol)
   Genes: WP_074016840.1
2. Pyruvate dehydrogenase (dihydrolipoamide dehydrogenase) reversible, EC 1.8.1.4
   Nicotinamide adenine dinucleotide + Dihydrolipoamide => H+ + Nicotinamide adenine dinucleotide - reduced + Lipoamide  (cytosol)
   Genes: WP_074016617.1
Subsystem: TCA cycle

1. Pyruvate dehydrogenase (lipoamide), EC 1.2.4.1
   H+ + Pyruvate + Lipoamide => CO2 + S-Acetyldihydrolipoamide  (cytosol)
   Genes: WP_074016617.1
2. Pyruvate dehydrogenase (dihydrolipoamide) reversible, EC 2.3.1.12
   Coenzyme A + S-Acetyldihydrolipoamide <=> Acetyl-CoA + Dihydrolipoamide  (cytosol)
Subsystem: Gluconeogenesis

1. Phenylacetyl-CoA oxygenase/reductase
   H2 + O2 + Phenylacetyl-CoA => 1,2-Dihydroxy-1,2-dihydrophenylacetyl-CoA  (cytosol)
Subsystem: Phenylalanine metabolism

1. Purine nucleoside phosphorylase, EC 2.4.2.1
   Phosphate + N Ribosylnicotinamide C11H15N2O5 <=> H+ + Nicotinamide + Alpha-D-Ribose 1-phosphate  (cytosol)
   Genes: WP_074015905.1
Subsystem: NAD Metabolism

1. Propionyl-CoA carboxylase, EC 6.4.1.3
   ATP + Bicarbonate + Propanoyl-CoA => ADP + H+ + (S)-Methylmalonyl-CoA + Phosphate  (cytosol)
   Genes: WP_074016844.1
Subsystem: Propanoate metabolism

1. Pyridoxine oxidase, EC 1.4.3.5
   O2 + Pyridoxine => Hydrogen peroxide + Pyridoxal  (cytosol)
Subsystem: Vitamin B6 metabolism

1. Ribitol transport in via proton symporter
   H+ [extracellular space] + Ribitol [extracellular space] => H+ [cytosol] + Ribitol [cytosol]
2. Ribitol dehydrogenase, EC 1.1.1.56
   Nicotinamide adenine dinucleotide + Ribitol <=> H+ + Nicotinamide adenine dinucleotide - reduced + D-Ribulose  (cytosol)
Subsystem: Pentose and glucuronate interconversions

1. D sorbitol dehydrogenase  D fructose producing, EC 1.1.1.15
   Nicotinamide adenine dinucleotide + D-Sorbitol => D-Fructose + H+ + Nicotinamide adenine dinucleotide - reduced  (cytosol)
Subsystem: Fructose and mannose metabolism

1. D sorbitol transport in via proton symport
   H+ [extracellular space] + D-Sorbitol [extracellular space] => H+ [cytosol] + D-Sorbitol [cytosol]
   Genes: WP_074017186.1
Subsystem: Secondary transporters

1. Serine-pyruvate aminotransferase, EC 2.6.1.51
   Pyruvate + L-Serine <=> L-Alanine + Hydroxypyruvate  (cytosol)
Subsystem: Alanine, aspartate and glutamate metabolism

1. Succinyl-coA reductase (NADPH), EC 1.2.1.76
   H+ + Nicotinamide adenine dinucleotide phosphate - reduced + Succinyl-CoA <=> Coenzyme A + Nicotinamide adenine dinucleotide phosphate + Succinic semialdehyde  (cytosol)
Subsystem: Oxidoreduction of electron transfer metabolites

1. Succinate transport via ABC system
   ATP [cytosol] + H2O [cytosol] + Succinate [extracellular space] => ADP [cytosol] + H+ [cytosol] + Phosphate [cytosol] + Succinate [cytosol]
   Genes: WP_074017087.1
Subsystem: SUCC transport

1. DTDP-4-dehydrorhamnose reductase, EC 1.1.1.133
   DTDP-L-rhamnose + Nicotinamide adenine dinucleotide phosphate <=> DTDP-4-dehydro-6-deoxy-L-mannose + H+ + Nicotinamide adenine dinucleotide phosphate - reduced  (cytosol)
   Genes: WP_074016667.1
Subsystem: Lipopolysaccharide biosynthesis

1. Tryptophan transaminase, EC 2.6.1.27
   2-Oxoglutarate + L-Tryptophan <=> L-Glutamate + Indolepyruvate  (cytosol)
   Genes: WP_074015867.1 or WP_074015904.1 or WP_074017237.1
Subsystem: Tryptophan metabolism

1. UDP-N-acetyl-D-glucosamine 2-epimerase (Hydrolysis), EC 5.1.3.7
   H2O + UDP-N-acetyl-D-glucosamine => N-Acetyl-D-mannosamine + H+ + UDP  (cytosol)
   Genes: WP_074016677.1
Subsystem: Aminosugar metabolism

1. Urease, EC 3.5.1.5
   2 H+ + H2O + Urea => CO2 + 2 Ammonium  (cytosol)
Subsystem: UREA CYCLE

1. Toluene monooxygenase  pWW0, EC 1.14.13, 1.14.13.
   H+ + Nicotinamide adenine dinucleotide - reduced + O2 + Toluene => H2O + Nicotinamide adenine dinucleotide + Benzyl alcohol  (cytosol)
Subsystem: Aromatic Compounds Degradation, Toluene Pathway